Reactions with no subsystem in Isosphaera pallida ATCC 43644 (part 1 of 2)
Subsystem of KBase model GCF_000186345.1, a genome-scale metabolic model of Isosphaera pallida ATCC 43644. It holds 200 reactions and 198 genes.

reaction | equation | compartment | EC | gene rule | PMID
FACOAL160(ISO) | ATP + CoA + fa6 -> PPi + AMP + fa6coa | cytosol | 6.2.1.3 | ISOP_RS21935 and ISOP_RS05545 and ISOP_RS00995 | -
isohexadecanoyl-1-acylglycerol-3-phosphate O-acyltransferase | fa6coa + 1-isohexadecanoyl-sn-glycerol 3-phosphate -> CoA + H+ + 1,2-diisohexadecanoyl-sn-glycerol 3-phosphate | cytosol | 2.3.1.51 | ISOP_RS03345 and ISOP_RS02550 | -
isohexadecanoyl-phosphatidate cytidylyltransferase | CTP + 1,2-diisohexadecanoyl-sn-glycerol 3-phosphate <-> PPi + H+ + CDP-1,2-diisohexadecanoylglycerol | cytosol | 2.7.7.41 | ISOP_RS05145 | -
isohexadecanoyl-CDPdiacylglycerol:sn-glycerol-3-phosphate 3-phosphatidyltransferase | Glycerol-3-phosphate + CDP-1,2-diisohexadecanoylglycerol <-> CMP + Diisohexadecanoylphosphatidylglycerophosphate | cytosol | 2.7.8.5 | ISOP_RS05040 | -
isohexadecanoyl-glycerol-3-phosphate O-acyltransferase | Glycerol-3-phosphate + fa6coa -> CoA + 1-isohexadecanoyl-sn-glycerol 3-phosphate | cytosol | 2.3.1.15 | ISOP_RS02390 and ISOP_RS20460 | -
14-methyl-pentadecanoyl-ACP:[acyl-carrier-protein] transferase | CoA + 2 H+ + 14-methyl-pentadecanoyl-ACP <-> fa6coa + ACP | cytosol | 2.3.1.0 | ISOP_RS02395 and ISOP_RS13310 | -
[Acyl-carrier-protein] acetyltransferase | CoA + Myristoyl-ACP <-> Myristoyl-CoA + ACP | cytosol | - | ISOP_RS02395 and ISOP_RS13310 | -
myristoyl-glycerol-3-phosphate O-acyltransferase | Glycerol-3-phosphate + Myristoyl-CoA -> CoA + 1-tetradecanoyl-sn-glycerol 3-phosphate | cytosol | 2.3.1.15 | ISOP_RS02390 and ISOP_RS20460 | -
myristoyl-1-acylglycerol-3-phosphate O-acyltransferase | H+ + Myristoyl-CoA + 1-tetradecanoyl-sn-glycerol 3-phosphate -> CoA + 1,2-ditetradecanoyl-sn-glycerol 3-phosphate | cytosol | 2.3.1.51 | ISOP_RS03345 and ISOP_RS02550 | -
stearyl-ACP:[acyl-carrier-protein] transferase | CoA + H+ + Octodecanoyl-ACP <-> strcoa + ACP | cytosol | 2.3.1.3 | ISOP_RS02395 and ISOP_RS13310 | -
stearoyl-1-acylglycerol-3-phosphate O-acyltransferase | H+ + strcoa + 1-octadecanoyl-sn-glycerol 3-phosphate -> CoA + 1,2-dioctadecanoyl-sn-glycerol 3-phosphate | cytosol | 2.3.1.51 | ISOP_RS03345 and ISOP_RS02550 | -
13-methyl-tetra-decanoyl-ACP:[acyl-carrier-protein] transferase | CoA + 2 H+ + 13-methyl-tetra-decanoyl-ACP <-> fa3coa + ACP | cytosol | 2.3.1.0 | ISOP_RS02395 and ISOP_RS13310 | -
isopentadecanoyl-glycerol-3-phosphate O-acyltransferase | Glycerol-3-phosphate + fa3coa -> CoA + 1-isopentadecanoyl-sn-glycerol 3-phosphate | cytosol | 2.3.1.15 | ISOP_RS02390 and ISOP_RS20460 | -
isopentadecanoyl-1-acylglycerol-3-phosphate O-acyltransferase | fa3coa + 1-isopentadecanoyl-sn-glycerol 3-phosphate -> CoA + H+ + 1,2-diisopentadecanoyl-sn-glycerol 3-phosphate | cytosol | 2.3.1.51 | ISOP_RS03345 and ISOP_RS02550 | -
isopentadecanoyl-phosphatidate cytidylyltransferase | CTP + 1,2-diisopentadecanoyl-sn-glycerol 3-phosphate <-> PPi + H+ + CDP-1,2-diisopentadecanoylglycerol | cytosol | 2.7.7.41 | ISOP_RS05145 | -
isopentadecanoyl-CDPdiacylglycerol:sn-glycerol-3-phosphate 3-phosphatidyltransferase | Glycerol-3-phosphate + CDP-1,2-diisopentadecanoylglycerol <-> CMP + Diisopentadecanoylphosphatidylglycerophosphate | cytosol | 2.7.8.5 | ISOP_RS05040 | -
2-methylbutanoyl-CoA:[acyl-carrier-protein] transferase | 2-Methylbutyryl-CoA + ACP <-> CoA + H+ + 2-methylbutyryl-ACP | cytosol | 2.3.1.0 | ISOP_RS02395 and ISOP_RS13310 | -
4-methyl-3-oxo-hexanoyl-ACP:malonyl-[acyl-carrier-protein] C-acyltransferase (decarboxylating) | Malonyl-acyl-carrierprotein- + 2-methylbutyryl-ACP -> CO2 + ACP + 4-methyl-3-oxo-hexanoyl-ACP | cytosol | 2.3.1.0 | ISOP_RS02780 and ISOP_RS05990 and ISOP_RS06585 and ISOP_RS05025 and ISOP_RS10595 and ISOP_RS02775 and ISOP_RS01770 and ISOP_RS06580 | -
2-methylpropionyl-CoA:[acyl-carrier-protein] transferase | Isobutyryl-CoA + ACP <-> CoA + H+ + isobutyryl-ACP | cytosol | 2.3.1.0 | ISOP_RS02395 and ISOP_RS13310 | -
2-methylpropionyl-ACP:malonyl-[acyl-carrier-protein] C-acyltransferase (decarboxylating) | Malonyl-acyl-carrierprotein- + isobutyryl-ACP -> CO2 + ACP + 4-methyl-3-oxo-pentanoyl-ACP | cytosol | 2.3.1.0 | ISOP_RS02780 and ISOP_RS05990 and ISOP_RS06585 and ISOP_RS02775 and ISOP_RS10595 and ISOP_RS05025 and ISOP_RS01770 and ISOP_RS06580 | -
14-methyl-hexa-decanoyl-ACP:[acyl-carrier-protein] transferase | CoA + 2 H+ + 14-methyl-hexa-decanoyl-ACP <-> fa12coa + ACP | cytosol | 2.3.1.0 | ISOP_RS02395 and ISOP_RS13310 | -
anteisoheptadecanoyl-1-acylglycerol-3-phosphate O-acyltransferase | fa12coa + 1-anteisoheptadecanoyl-sn-glycerol 3-phosphate -> CoA + H+ + 1,2-dianteisoheptadecanoyl-sn-glycerol 3-phosphate | cytosol | 2.3.1.51 | ISOP_RS03345 and ISOP_RS02550 | -
anteisoheptadecanoyl-phosphatidate cytidylyltransferase | CTP + 1,2-dianteisoheptadecanoyl-sn-glycerol 3-phosphate <-> PPi + H+ + CDP-1,2-dianteisoheptadecanoylglycerol | cytosol | 2.7.7.41 | ISOP_RS05145 | -
anteisoheptadecanoyl-CDPdiacylglycerol:sn-glycerol-3-phosphate 3-phosphatidyltransferase | Glycerol-3-phosphate + CDP-1,2-dianteisoheptadecanoylglycerol <-> CMP + Dianteisoheptadecanoylphosphatidylglycerophosphate | cytosol | 2.7.8.5 | ISOP_RS05040 | -
anteisoheptadecanoyl-Phosphatidylglycerophosphate phosphohydrolase | H2O + Dianteisoheptadecanoylphosphatidylglycerophosphate -> Phosphate + H+ + Dianteisoheptadecanoylphosphatidylglycerol | cytosol | 3.1.3.27 | - | -
anteisoheptadecanoyl-cardiolipin synthase | 2 Dianteisoheptadecanoylphosphatidylglycerol -> Glycerol + Anteisoheptadecanoylcardiolipin (B. subtilis) | cytosol | - | - | -
GramNegativeBiomass auto biomass | 35.5403 H2O + 40.1102 ATP + 0.00309647 NAD + 0.00309647 NADP + 0.00309647 CoA + 0.00309647 FAD + 0.00309647 Pyridoxal phosphate + 0.00309647 S-Adenosyl-L-methionine + 0.219088 L-Glutamate + 0.00309647 Heme + 0.00309647 Mn2+ + 0.50987 Glycine + 0.00309647 Zn2+ + 0.427934 L-Alanine + 0.135407 GTP + 0.285438 L-Lysine + 0.200831 L-Aspartate + 0.00309647 GSH + 0.00309647 Sulfate + 0.246697 L-Arginine + 0.0841036 CTP + 0.219088 L-Glutamine + 0.179456 L-Serine + 0.00309647 TPP + 0.00309647 Cu2+ + 0.127801 L-Methionine + 0.0908319 UTP + 0.00309647 Ca2+ + 0.0472019 L-Tryptophan + 0.154519 L-Phenylalanine + 0.120677 L-Tyrosine + 0.0761465 L-Cysteine + 0.00309647 Tetrahydrofolate + 0.00309647 Cl- + 0.375389 L-Leucine + 0.012014 dATP + 0.00309647 Putrescine + 0.0792636 L-Histidine + 0.184355 L-Proline + 0.200831 L-Asparagine + 0.00309647 Co2+ + 0.352233 L-Valine + 0.211073 L-Threonine + 0.00309647 Calomide + 0.00309647 10-Formyltetrahydrofolate + 0.00309647 K+ + 0.00309647 Riboflavin + 0.0200233 dGTP + 0.00309647 Mg + 0.00309647 Spermidine + 0.241799 L-Isoleucine + 0.00309647 5-Methyltetrahydrofolate + 0.0200233 dCTP + 0.012014 TTP + 0.00309647 Siroheme + 0.0250106 Bactoprenyl diphosphate + 0.00309647 Fe2+ + 0.00309647 fe3 + 0.00309647 ACP + 0.00309647 2-Demethylmenaquinone 8 + 0.0250106 core oligosaccharide lipid A + 0.00309647 Menaquinone 8 + 0.010648 phosphatidylethanolamine dioctadecanoyl + 0.010648 Phosphatidylglycerol dioctadecanoyl + 0.00309647 Ubiquinone-8 + 0.0250106 Peptidoglycan polymer (n subunits) + 0.010648 Diisoheptadecanoylphosphatidylethanolamine + 0.010648 Dianteisoheptadecanoylphosphatidylethanolamine + 0.010648 Diisoheptadecanoylphosphatidylglycerol + 0.010648 Dianteisoheptadecanoylphosphatidylglycerol + 0.010648 Stearoylcardiolipin (B. subtilis) + 0.010648 Isoheptadecanoylcardiolipin (B. subtilis) + 0.010648 Anteisoheptadecanoylcardiolipin (B. subtilis) + Protein biosynthesis + DNA replication + RNA transcription -> 40 ADP + 39.9969 Phosphate + 0.484592 PPi + 40 H+ + 0.00309647 Dimethylbenzimidazole + 0.00309647 Cobinamide + Biomass + 0.00309647 apo-ACP + 0.0250106 Peptidoglycan polymer (n-1 subunits) | cytosol | - | - | -
Teichoic acid (glucose substituted) export | Prenol-45n teichoic acid-glucose substituted + Peptidoglycan polymer (n-1 subunits) <-> H+ + Undecaprenylphosphate + glycerol teichoic acid (n=45), linked, glucose substituted | cytosol | 3.6.3.40 | ISOP_RS22020 | -
Teichoic acid (unsubstituted) export | Prenol-45n teichoic acid + Peptidoglycan polymer (n-1 subunits) <-> H+ + Undecaprenylphosphate + glycerol teichoic acid (n=45), linked, unsubstituted | cytosol | 3.6.3.40 | ISOP_RS22020 | -
Teichoic acid (D-alanine substituted) export | Prenol-45n teichoic acid-alanine substituted + Peptidoglycan polymer (n-1 subunits) <-> H+ + Undecaprenylphosphate + glycerol teichoic acid (n=45), linked, D-ala substituted | cytosol | 3.6.3.40 | ISOP_RS22020 | -
Peptidoglycan subunit synthesis | Undecaprenyl-diphospho-N-acetylmuramoyl--N-acetylglucosamine-L-ala-D-glu-meso-2-6-diaminopimeloyl-D-ala-D-ala + Peptidoglycan polymer (n-1 subunits) -> Bactoprenyl diphosphate + Peptidoglycan polymer (n subunits) | cytosol | - | - | -
anteisoheptadecanoyl-CDPdiacylglycerol-serine O-phosphatidyltransferase | L-Serine + CDP-1,2-dianteisoheptadecanoylglycerol -> CMP + 2 H+ + Dianteisoheptadecanoylphosphatidylserine | cytosol | 2.7.8.8 | - | -
anteisoheptadecanoyl-phosphatidylserine decarboxylase | 2 H+ + Dianteisoheptadecanoylphosphatidylserine -> CO2 + Dianteisoheptadecanoylphosphatidylethanolamine | cytosol | 4.1.1.65 | - | -
anteisoheptadecanoyl-glycerol-3-phosphate O-acyltransferase | Glycerol-3-phosphate + fa12coa -> CoA + 1-anteisoheptadecanoyl-sn-glycerol 3-phosphate | cytosol | 2.3.1.15 | ISOP_RS02390 and ISOP_RS20460 | -
12-methyl-tetra-decanoyl-ACP:[acyl-carrier-protein] transferase | CoA + 2 H+ + 12-methyl-tetra-decanoyl-ACP <-> fa4coa + ACP | cytosol | 2.3.1.0 | ISOP_RS02395 and ISOP_RS13310 | -
anteisopentadecanoyl-glycerol-3-phosphate O-acyltransferase | Glycerol-3-phosphate + fa4coa -> CoA + 1-anteisopentadecanoyl-sn-glycerol 3-phosphate | cytosol | 2.3.1.15 | ISOP_RS02390 and ISOP_RS20460 | -
anteisopentadecanoyl-1-acylglycerol-3-phosphate O-acyltransferase | fa4coa + 1-anteisopentadecanoyl-sn-glycerol 3-phosphate -> CoA + H+ + 1,2-dianteisopentadecanoyl-sn-glycerol 3-phosphate | cytosol | 2.3.1.51 | ISOP_RS03345 and ISOP_RS02550 | -
anteisopentadecanoyl-phosphatidate cytidylyltransferase | CTP + 1,2-dianteisopentadecanoyl-sn-glycerol 3-phosphate <-> PPi + H+ + CDP-1,2-dianteisopentadecanoylglycerol | cytosol | 2.7.7.41 | ISOP_RS05145 | -
anteisopentadecanoyl-CDPdiacylglycerol:sn-glycerol-3-phosphate 3-phosphatidyltransferase | Glycerol-3-phosphate + CDP-1,2-dianteisopentadecanoylglycerol <-> CMP + Dianteisopentadecanoylphosphatidylglycerophosphate | cytosol | 2.7.8.5 | ISOP_RS05040 | -
12-methyl-tridecanoyl-ACP:[acyl-carrier-protein] transferase | CoA + 2 H+ + 12-methyl-tridecanoyl-ACP <-> fa1coa + ACP | cytosol | 2.3.1.0 | ISOP_RS02395 and ISOP_RS13310 | -
isotetradecanoyl-1-acylglycerol-3-phosphate O-acyltransferase | fa1coa + 1-isotetradecanoyl-sn-glycerol 3-phosphate -> CoA + H+ + 1,2-diisotetradecanoyl-sn-glycerol 3-phosphate | cytosol | 2.3.1.51 | ISOP_RS03345 and ISOP_RS02550 | -
isotetradecanoyl-phosphatidate cytidylyltransferase | CTP + 1,2-diisotetradecanoyl-sn-glycerol 3-phosphate <-> PPi + H+ + CDP-1,2-diisotetradecanoylglycerol | cytosol | 2.7.7.41 | ISOP_RS05145 | -
isotetradecanoyl-CDPdiacylglycerol:sn-glycerol-3-phosphate 3-phosphatidyltransferase | Glycerol-3-phosphate + CDP-1,2-diisotetradecanoylglycerol <-> CMP + Diisotetradecanoylphosphatidylglycerophosphate | cytosol | 2.7.8.5 | ISOP_RS05040 | -
isotetradecanoyl-glycerol-3-phosphate O-acyltransferase | Glycerol-3-phosphate + fa1coa -> CoA + 1-isotetradecanoyl-sn-glycerol 3-phosphate | cytosol | 2.3.1.15 | ISOP_RS02390 and ISOP_RS20460 | -
15-methyl-hexa-decanoyl-ACP:[acyl-carrier-protein] transferase | CoA + 2 H+ + 15-methyl-hexa-decanoyl-ACP <-> fa11coa + ACP | cytosol | 2.3.1.0 | ISOP_RS02395 and ISOP_RS13310 | -
isoheptadecanoyl-glycerol-3-phosphate O-acyltransferase | Glycerol-3-phosphate + fa11coa -> CoA + 1-isoheptadecanoyl-sn-glycerol 3-phosphate | cytosol | 2.3.1.15 | ISOP_RS02390 and ISOP_RS20460 | -
isoheptadecanoyl-1-acylglycerol-3-phosphate O-acyltransferase | fa11coa + 1-isoheptadecanoyl-sn-glycerol 3-phosphate -> CoA + H+ + 1,2-diisoheptadecanoyl-sn-glycerol 3-phosphate | cytosol | 2.3.1.51 | ISOP_RS03345 and ISOP_RS02550 | -
isoheptadecanoyl-phosphatidate cytidylyltransferase | CTP + 1,2-diisoheptadecanoyl-sn-glycerol 3-phosphate <-> PPi + H+ + CDP-1,2-diisoheptadecanoylglycerol | cytosol | 2.7.7.41 | ISOP_RS05145 | -
isoheptadecanoyl-CDPdiacylglycerol:sn-glycerol-3-phosphate 3-phosphatidyltransferase | Glycerol-3-phosphate + CDP-1,2-diisoheptadecanoylglycerol <-> CMP + Diisoheptadecanoylphosphatidylglycerophosphate | cytosol | 2.7.8.5 | ISOP_RS05040 | -
isoheptadecanoyl-Phosphatidylglycerophosphate phosphohydrolase | H2O + Diisoheptadecanoylphosphatidylglycerophosphate -> Phosphate + H+ + Diisoheptadecanoylphosphatidylglycerol | cytosol | 3.1.3.27 | - | -
isoheptadecanoyl-cardiolipin synthase | 2 Diisoheptadecanoylphosphatidylglycerol -> Glycerol + Isoheptadecanoylcardiolipin (B. subtilis) | cytosol | - | - | -
isoheptadecanoyl-CDPdiacylglycerol-serine O-phosphatidyltransferase | L-Serine + CDP-1,2-diisoheptadecanoylglycerol -> CMP + 2 H+ + Diisoheptadecanoylphosphatidylserine | cytosol | 2.7.8.8 | - | -
isoheptadecanoyl-phosphatidylserine decarboxylase | 2 H+ + Diisoheptadecanoylphosphatidylserine -> CO2 + Diisoheptadecanoylphosphatidylethanolamine | cytosol | 4.1.1.65 | - | -
3-methylbutanoyl-CoA:[acyl-carrier-protein] transferase | Isovaleryl-CoA + ACP <-> CoA + H+ + isovaleryl-ACP | cytosol | 2.3.1.0 | ISOP_RS02395 and ISOP_RS13310 | -
3-methylbutanoyl-ACP:malonyl-[acyl-carrier-protein] C-acyltransferase (decarboxylating) | Malonyl-acyl-carrierprotein- + isovaleryl-ACP -> CO2 + ACP + 5-methyl-3-oxo-hexanoyl-ACP | cytosol | 2.3.1.0 | ISOP_RS02780 and ISOP_RS05990 and ISOP_RS06585 and ISOP_RS10595 and ISOP_RS02775 and ISOP_RS05025 and ISOP_RS01770 and ISOP_RS06580 | -
5-methyl-3-oxo-hexanoyl-ACP:NADP+ oxidoreductase | NADPH + H+ + 5-methyl-3-oxo-hexanoyl-ACP <-> NADP + 5-methyl-3-hydroxy-hexanoyl-ACP | cytosol | 1.1.1.0 | ISOP_RS17930 and ISOP_RS07665 and ISOP_RS02400 and ISOP_RS10925 and ISOP_RS15910 and ISOP_RS10350 and ISOP_RS20725 | -
5-methyl-3-hydroxy-hexanoyl-ACP hydro-lyase | 5-methyl-3-hydroxy-hexanoyl-ACP -> H2O + 5-methyl-trans-hex-2-enoyl-ACP | cytosol | 4.2.1.0 | - | -
5-methyl-trans-hex-2-enoyl-ACP:NAD+ oxidoreductase (A-specific) | NADH + H+ + 5-methyl-trans-hex-2-enoyl-ACP -> NAD + 5-methyl-hexanoyl-ACP | cytosol | 1.3.1.0 | ISOP_RS12735 | -
5-methyl-hexanoyl-ACP:malonyl-[acyl-carrier-protein] C-acyltransferase (decarboxylating) | Malonyl-acyl-carrierprotein- + 5-methyl-hexanoyl-ACP -> CO2 + ACP + 7-methyl-3-oxo-octanoyl-ACP | cytosol | 2.3.1.0 | ISOP_RS02780 and ISOP_RS05990 and ISOP_RS06585 and ISOP_RS10595 and ISOP_RS02775 and ISOP_RS05025 and ISOP_RS01770 and ISOP_RS06580 | -
7-methyl-3-oxo-octanoyl-ACP:NADP+ oxidoreductase | NADPH + H+ + 7-methyl-3-oxo-octanoyl-ACP <-> NADP + 7-methyl-3-hydroxy-octanoyl-ACP | cytosol | 1.1.1.0 | ISOP_RS17930 and ISOP_RS07665 and ISOP_RS02400 and ISOP_RS15910 and ISOP_RS10925 and ISOP_RS10350 and ISOP_RS20725 | -
7-methyl-3-hydroxy-octanoyl-ACP hydro-lyase | 7-methyl-3-hydroxy-octanoyl-ACP -> H2O + 7-methyl-trans-oct-2-enoyl-ACP | cytosol | 4.2.1.0 | - | -
7-methyl-trans-oct-2-enoyl-ACP:NAD+ oxidoreductase (A-specific) | NADH + H+ + 7-methyl-trans-oct-2-enoyl-ACP -> NAD + 7-methyl-octanoyl-ACP | cytosol | 1.3.1.0 | ISOP_RS12735 | -
7-methyl-octanoyl-ACP:malonyl-[acyl-carrier-protein] C-acyltransferase (decarboxylating) | Malonyl-acyl-carrierprotein- + 7-methyl-octanoyl-ACP -> CO2 + ACP + 9-methyl-3-oxo-decanoyl-ACP | cytosol | 2.3.1.0 | ISOP_RS02780 and ISOP_RS05990 and ISOP_RS06585 and ISOP_RS02775 and ISOP_RS10595 and ISOP_RS05025 and ISOP_RS01770 and ISOP_RS06580 | -
9-methyl-3-oxo-decanoyl-ACP:NADP+ oxidoreductase | NADPH + H+ + 9-methyl-3-oxo-decanoyl-ACP <-> NADP + 9-methyl-3-hydroxy-decanoyl-ACP | cytosol | 1.1.1.0 | ISOP_RS17930 and ISOP_RS07665 and ISOP_RS02400 and ISOP_RS15910 and ISOP_RS10925 and ISOP_RS10350 and ISOP_RS20725 | -
9-methyl-3-hydroxy-decanoyl-ACP hydro-lyase | 9-methyl-3-hydroxy-decanoyl-ACP -> H2O + 9-methyl-trans-dec-2-enoyl-ACP | cytosol | 4.2.1.0 | - | -
9-methyl-trans-dec-2-enoyl-ACP:NAD+ oxidoreductase (A-specific) | NADH + H+ + 9-methyl-trans-dec-2-enoyl-ACP -> NAD + 9-methyl-decanoyl-ACP | cytosol | 1.3.1.0 | ISOP_RS12735 | -
9-methyl-decanoyl-ACP:malonyl-[acyl-carrier-protein] C-acyltransferase (decarboxylating) | Malonyl-acyl-carrierprotein- + 9-methyl-decanoyl-ACP -> CO2 + ACP + 11-methyl-3-oxo-dodecanoyl-ACP | cytosol | 2.3.1.0 | ISOP_RS02780 and ISOP_RS05990 and ISOP_RS06585 and ISOP_RS02775 and ISOP_RS05025 and ISOP_RS10595 and ISOP_RS01770 and ISOP_RS06580 | -
11-methyl-3-oxo-dodecanoyl-ACP:NADP+ oxidoreductase | NADPH + H+ + 11-methyl-3-oxo-dodecanoyl-ACP <-> NADP + 11-methyl-3-hydroxy-dodecanoyl-ACP | cytosol | 1.1.1.0 | ISOP_RS17930 and ISOP_RS07665 and ISOP_RS02400 and ISOP_RS15910 and ISOP_RS10925 and ISOP_RS10350 and ISOP_RS20725 | -
11-methyl-3-hydroxy-dodecanoyl-ACP hydro-lyase | 11-methyl-3-hydroxy-dodecanoyl-ACP -> H2O + 11-methyl-trans-dodec-2-enoyl-ACP | cytosol | 4.2.1.0 | - | -
11-methyl-trans-dodec-2-enoyl-ACP:NAD+ oxidoreductase (A-specific) | NADH + H+ + 11-methyl-trans-dodec-2-enoyl-ACP -> NAD + 11-methyl-dodecanoyl-ACP | cytosol | 1.3.1.0 | ISOP_RS12735 | -
11-methyl-dodecanoyl-ACP:malonyl-[acyl-carrier-protein] C-acyltransferase (decarboxylating) | Malonyl-acyl-carrierprotein- + 11-methyl-dodecanoyl-ACP -> CO2 + ACP + 13-methyl-3-oxo-tetra-decanoyl-ACP | cytosol | 2.3.1.0 | ISOP_RS02780 and ISOP_RS05990 and ISOP_RS06585 and ISOP_RS05025 and ISOP_RS02775 and ISOP_RS10595 and ISOP_RS01770 and ISOP_RS06580 | -
13-methyl-3-oxo-tetra-decanoyl-ACP:NADP+ oxidoreductase | NADPH + H+ + 13-methyl-3-oxo-tetra-decanoyl-ACP <-> NADP + 13-methyl-3-hydroxy-tetra-decanoyl-ACP | cytosol | 1.1.1.0 | ISOP_RS17930 and ISOP_RS07665 and ISOP_RS02400 and ISOP_RS10925 and ISOP_RS15910 and ISOP_RS10350 and ISOP_RS20725 | -
13-methyl-3-hydroxy-tetra-decanoyl-ACP hydro-lyase | 13-methyl-3-hydroxy-tetra-decanoyl-ACP -> H2O + 13-methyl-trans-tetra-dec-2-enoyl-ACP | cytosol | 4.2.1.0 | - | -
13-methyl-trans-tetra-dec-2-enoyl-ACP:NAD+ oxidoreductase (A-specific) | NADH + H+ + 13-methyl-trans-tetra-dec-2-enoyl-ACP -> NAD + 13-methyl-tetra-decanoyl-ACP | cytosol | 1.3.1.0 | ISOP_RS12735 | -
13-methyl-tetra-decanoyl-ACP:malonyl-[acyl-carrier-protein] C-acyltransferase (decarboxylating) | Malonyl-acyl-carrierprotein- + 13-methyl-tetra-decanoyl-ACP -> CO2 + ACP + 15-methyl-3-oxo-hexa-decanoyl-ACP | cytosol | 2.3.1.0 | ISOP_RS02780 and ISOP_RS05990 and ISOP_RS06585 and ISOP_RS02775 and ISOP_RS10595 and ISOP_RS05025 and ISOP_RS01770 and ISOP_RS06580 | -
15-methyl-3-oxo-hexa-decanoyl-ACP:NADP+ oxidoreductase | NADPH + H+ + 15-methyl-3-oxo-hexa-decanoyl-ACP <-> NADP + 15-methyl-3-hydroxy-hexa-decanoyl-ACP | cytosol | 1.1.1.0 | ISOP_RS17930 and ISOP_RS07665 and ISOP_RS02400 and ISOP_RS10925 and ISOP_RS15910 and ISOP_RS10350 and ISOP_RS20725 | -
15-methyl-3-hydroxy-hexa-decanoyl-ACP hydro-lyase | 15-methyl-3-hydroxy-hexa-decanoyl-ACP -> H2O + 15-methyl-trans-hexa-dec-2-enoyl-ACP | cytosol | 4.2.1.0 | - | -
15-methyl-trans-hexa-dec-2-enoyl-ACP:NAD+ oxidoreductase (A-specific) | NADH + H+ + 15-methyl-trans-hexa-dec-2-enoyl-ACP -> NAD + 15-methyl-hexa-decanoyl-ACP | cytosol | 1.3.1.0 | ISOP_RS12735 | -
4-methyl-3-oxo-pentanoyl-ACP:NADP+ oxidoreductase | NADPH + H+ + 4-methyl-3-oxo-pentanoyl-ACP <-> NADP + 4-methyl-3-hydroxy-pentanoyl-ACP | cytosol | 1.1.1.0 | ISOP_RS17930 and ISOP_RS07665 and ISOP_RS02400 and ISOP_RS15910 and ISOP_RS10925 and ISOP_RS10350 and ISOP_RS20725 | -
4-methyl-3-oxo-hexanoyl-ACP:NADP+ oxidoreductase | NADPH + H+ + 4-methyl-3-oxo-hexanoyl-ACP <-> NADP + 4-methyl-3-hydroxy-hexanoyl-ACP | cytosol | 1.1.1.0 | ISOP_RS17930 and ISOP_RS07665 and ISOP_RS02400 and ISOP_RS15910 and ISOP_RS10925 and ISOP_RS10350 and ISOP_RS20725 | -
4-methyl-3-hydroxy-hexanoyl-ACP hydro-lyase | 4-methyl-3-hydroxy-hexanoyl-ACP -> H2O + 4-methyl-trans-hex-2-enoyl-ACP | cytosol | 4.2.1.0 | - | -
4-methyl-trans-hex-2-enoyl-ACP:NAD+ oxidoreductase (A-specific) | NADH + H+ + 4-methyl-trans-hex-2-enoyl-ACP -> NAD + 4-methyl-hexanoyl-ACP | cytosol | 1.3.1.0 | ISOP_RS12735 | -
4-methyl-hexanoyl-ACP:malonyl-[acyl-carrier-protein] C-acyltransferase (decarboxylating) | Malonyl-acyl-carrierprotein- + 4-methyl-hexanoyl-ACP -> CO2 + ACP + 6-methyl-3-oxo-octanoyl-ACP | cytosol | 2.3.1.0 | ISOP_RS02780 and ISOP_RS05990 and ISOP_RS06585 and ISOP_RS10595 and ISOP_RS02775 and ISOP_RS05025 and ISOP_RS01770 and ISOP_RS06580 | -
6-methyl-3-oxo-octanoyl-ACP:NADP+ oxidoreductase | NADPH + H+ + 6-methyl-3-oxo-octanoyl-ACP <-> NADP + 6-methyl-3-hydroxy-octanoyl-ACP | cytosol | 1.1.1.0 | ISOP_RS17930 and ISOP_RS07665 and ISOP_RS02400 and ISOP_RS10925 and ISOP_RS15910 and ISOP_RS10350 and ISOP_RS20725 | -
6-methyl-3-hydroxy-octanoyl-ACP hydro-lyase | 6-methyl-3-hydroxy-octanoyl-ACP -> H2O + 6-methyl-trans-oct-2-enoyl-ACP | cytosol | 4.2.1.0 | - | -
6-methyl-trans-oct-2-enoyl-ACP:NAD+ oxidoreductase (A-specific) | NADH + H+ + 6-methyl-trans-oct-2-enoyl-ACP -> NAD + 6-methyl-octanoyl-ACP | cytosol | 1.3.1.0 | ISOP_RS12735 | -
6-methyl-octanoyl-ACP:malonyl-[acyl-carrier-protein] C-acyltransferase (decarboxylating) | Malonyl-acyl-carrierprotein- + 6-methyl-octanoyl-ACP -> CO2 + ACP + 8-methyl-3-oxo-decanoyl-ACP | cytosol | 2.3.1.0 | ISOP_RS02780 and ISOP_RS05990 and ISOP_RS06585 and ISOP_RS02775 and ISOP_RS05025 and ISOP_RS10595 and ISOP_RS01770 and ISOP_RS06580 | -
8-methyl-3-oxo-decanoyl-ACP:NADP+ oxidoreductase | NADPH + H+ + 8-methyl-3-oxo-decanoyl-ACP <-> NADP + 8-methyl-3-hydroxy-decanoyl-ACP | cytosol | 1.1.1.0 | ISOP_RS17930 and ISOP_RS07665 and ISOP_RS02400 and ISOP_RS15910 and ISOP_RS10925 and ISOP_RS10350 and ISOP_RS20725 | -
8-methyl-3-hydroxy-decanoyl-ACP hydro-lyase | 8-methyl-3-hydroxy-decanoyl-ACP -> H2O + 8-methyl-trans-dec-2-enoyl-ACP | cytosol | 4.2.1.0 | - | -
8-methyl-trans-dec-2-enoyl-ACP:NAD+ oxidoreductase (A-specific) | NADH + H+ + 8-methyl-trans-dec-2-enoyl-ACP -> NAD + 8-methyl-decanoyl-ACP | cytosol | 1.3.1.0 | ISOP_RS12735 | -
8-methyl-decanoyl-ACP:malonyl-[acyl-carrier-protein] C-acyltransferase (decarboxylating) | Malonyl-acyl-carrierprotein- + 8-methyl-decanoyl-ACP -> CO2 + ACP + 10-methyl-3-oxo-dodecanoyl-ACP | cytosol | 2.3.1.0 | ISOP_RS02780 and ISOP_RS05990 and ISOP_RS05025 and ISOP_RS10595 and ISOP_RS06585 and ISOP_RS02775 and ISOP_RS01770 and ISOP_RS06580 | -
10-methyl-3-oxo-dodecanoyl-ACP:NADP+ oxidoreductase | NADPH + H+ + 10-methyl-3-oxo-dodecanoyl-ACP <-> NADP + 10-methyl-3-hydroxy-dodecanoyl-ACP | cytosol | 1.1.1.0 | ISOP_RS17930 and ISOP_RS07665 and ISOP_RS02400 and ISOP_RS10925 and ISOP_RS15910 and ISOP_RS10350 and ISOP_RS20725 | -
10-methyl-3-hydroxy-dodecanoyl-ACP hydro-lyase | 10-methyl-3-hydroxy-dodecanoyl-ACP -> H2O + 10-methyl-trans-dodec-2-enoyl-ACP | cytosol | 4.2.1.0 | - | -